Threonine and Lysine Metabolism in an organism or community that the file does not name
Subsystem of G3M19 (sirno/niche_expansion_data), a genome-scale metabolic model of an organism or community that the file does not name. It holds 13 reactions and 17 genes.
The model file names no subsystems; reactions are grouped by the subsystem or pathway that their identifiers have in BiGG, VMH, KEGG or MetaCyc, so a group may be only a fragment of its pathway.

reaction | equation | compartment | EC | gene rule | PMID
Aspartate kinase | L-Aspartate + ATP ⇌ 4-Phospho-L-aspartate + ADP | cytosol | 2.7.2.4 | SEED_fig_6666666_304746_peg_3234 | -
Aspartate-semialdehyde dehydrogenase | L-Aspartate 4-semialdehyde + NADP+ + Phosphate ⇌ 4-Phospho-L-aspartate + H+ + NADPH | cytosol | 1.2.1.11 | SEED_fig_6666666_304746_peg_1565 | -
L-allo-threonine dehydrogenase | L-Allo-threonine + NADP+ ⇌ L-2-Amino-3-oxobutanoate + H+ + NADPH | cytosol | 1.1.1.381 | SEED_fig_6666666_304746_peg_3032 | -
Homoserine dehydrogenase (NADPH) | L-Homoserine + NADP+ ⇌ L-Aspartate 4-semialdehyde + H+ + NADPH | cytosol | 1.1.1.3 | SEED_fig_6666666_304746_peg_2815 | -
Dihydrodipicolinate synthase | L-Aspartate 4-semialdehyde + Pyruvate → 2,3-Dihydrodipicolinate + H+ + 2 H2O | cytosol | - | SEED_fig_6666666_304746_peg_1514 or SEED_fig_6666666_304746_peg_2573 or SEED_fig_6666666_304746_peg_68 | -
Dihydrodipicolinate reductase (NADPH) | 2,3-Dihydrodipicolinate + H+ + NADPH → NADP+ + 2,3,4,5-Tetrahydrodipicolinate | cytosol | 1.3.1.26 | SEED_fig_6666666_304746_peg_709 | -
Tetrahydrodipicolinate succinylase | H2O + Succinyl-CoA + 2,3,4,5-Tetrahydrodipicolinate → CoA + N-Succinyl-2-L-amino-6-oxoheptanedioate | cytosol | 2.3.1.117 | SEED_fig_6666666_304746_peg_264 | -
Succinyldiaminopimelate transaminase | 2-Oxoglutarate + N-Succinyl-LL-2,6-diaminoheptanedioate ⇌ L-Glutamate + N-Succinyl-2-L-amino-6-oxoheptanedioate | cytosol | 2.6.1.17 | SEED_fig_6666666_304746_peg_1599 or SEED_fig_6666666_304746_peg_2883 | -
Homoserine kinase | ATP + L-Homoserine → ADP + H+ + O-Phospho-L-homoserine | cytosol | 2.7.1.39 | - | -
Threonine synthase | H2O + O-Phospho-L-homoserine → Phosphate + L-Threonine | cytosol | 4.2.3.1 | SEED_fig_6666666_304746_peg_3223 | -
Succinyl-diaminopimelate desuccinylase | H2O + N-Succinyl-LL-2,6-diaminoheptanedioate → LL-2,6-Diaminoheptanedioate + Succinate | cytosol | 3.5.1.18 | SEED_fig_6666666_304746_peg_2313 or SEED_fig_6666666_304746_peg_258 or SEED_fig_6666666_304746_peg_795 | -
Diaminopimelate epimerase | LL-2,6-Diaminoheptanedioate ⇌ Meso-2,6-Diaminoheptanedioate | cytosol | 5.1.1.7 | SEED_fig_6666666_304746_peg_460 | -
Diaminopimelate decarboxylase | Meso-2,6-Diaminoheptanedioate + H+ → CO2 + L-Lysine | cytosol | 4.1.1.20 | SEED_fig_6666666_304746_peg_1778 | -

Genes: SEED_fig_6666666_304746_peg_1565, SEED_fig_6666666_304746_peg_3234, SEED_fig_6666666_304746_peg_3032, SEED_fig_6666666_304746_peg_1778, SEED_fig_6666666_304746_peg_460, SEED_fig_6666666_304746_peg_709, SEED_fig_6666666_304746_peg_1514, SEED_fig_6666666_304746_peg_2573, SEED_fig_6666666_304746_peg_68, SEED_fig_6666666_304746_peg_2815, SEED_fig_6666666_304746_peg_2313, SEED_fig_6666666_304746_peg_258, SEED_fig_6666666_304746_peg_795, SEED_fig_6666666_304746_peg_1599, SEED_fig_6666666_304746_peg_2883, SEED_fig_6666666_304746_peg_264, SEED_fig_6666666_304746_peg_3223